A KEGG organism pathway
Organism: Helicobacter pylori Gambia94/24 (Prokaryotes > Bacteria > Campylobacterota > Helicobacter)
Genes are placed on KEGG's reference pathway by orthology. The organism may not use every step.

Reactions:
UDP-alpha-D-galactose <=> UDP-glucose. UDP-glucose <=> UDP-alpha-D-galactose (R00291, EC 5.1.3.2). Catalysed by UDP-glucose 4-epimerase: HPGAM_05625.
alpha-D-Glucose <=> alpha-D-Glucose 6-phosphate. ATP + alpha-D-Glucose <=> ADP + alpha-D-Glucose 6-phosphate (R01786, EC 2.7.1.2). Catalysed by glucokinase: glk (HPGAM_05670).
D-Glucose 1-phosphate <=> UDP-glucose. UTP + D-Glucose 1-phosphate <=> Diphosphate + UDP-glucose (R00289, EC 2.7.7.9). Catalysed by UTP--glucose-1-phosphate uridylyltransferase: HPGAM_03335.
D-Glucose 1-phosphate <=> alpha-D-Glucose 6-phosphate (R00959, EC 5.4.2.2). Catalysed by phosphomannomutase / phosphoglucomutase: HPGAM_06600.

Name of this pathway: Galactose metabolism - Helicobacter pylori Gambia94/24
KEGG pathway heg00052
Class: Metabolism > Carbohydrate metabolism
